AGORA2 Escherichia coli KTE75: Tryptophan metabolism
Organism: Escherichia coli KTE75
18 reactions and 30 genes.

reaction | equation | compartment | EC | gene rule | PMID
5HLTDL: 5-Hydroxy-L-Tryptophan Decarboxy-Lyase | 5-hydroxy-L-tryptophan + proton => Carbon dioxide + Serotonin | cytosol | 4.1.1.28 | WP_001562409.1 or A1UM_RS11880 | -
5HXKYNDCL: 5-Hydroxykynurenamine Decarboxy-Lyase | 5-hydroxykynurenine + proton => 5-Hydroxykynurenamine + Carbon dioxide | cytosol | 4.1.1.28 | A1UM_RS11880 or WP_001562409.1 | -
ACACT1r: Acetyl Coenzyme A C-Acetyltransferase | 2 Acetyl-CoA <=> Acetoacetyl-CoA + Coenzyme A | cytosol | 2.3.1.9 | (A1UM_RS21440 or A1UM_RS20795 or WP_001561756.1 or A1UM_RS12435 or A1UM_RS09820 or WP_001562378.1) or (A1UM_RS12435 or WP_001562639.1 or A1UM_RS09820 or A1UM_RS17980 or A1UM_RS21440 or A1UM_RS20795 or WP_000656029.1 or WP_001561712.1) | -
ANS: anthranilate synthase | chorismate + L-glutamine => anthranilate + L-glutamate + proton + Pyruvate | cytosol | 4.1.3.27 | 1182682.3.1679_2_5.peg or 1182682.3.1680_1.peg | -
ANPRT: anthranilate phosphoribosyltransferase | anthranilate + 5-Phospho-alpha-D-ribose 1-diphosphate => Diphosphate + N-(5-Phospho-D-ribosyl)anthranilate | cytosol | 2.4.2.18 | 1182682.3.1679_2_5.peg | -
PRAI: phosphoribosylanthranilate isomerase | N-(5-Phospho-D-ribosyl)anthranilate <=> 1-(2-Carboxyphenylamino)-1-deoxy-D-ribulose 5-phosphate | cytosol | 5.3.1.24 | 1182682.3.1678_9_6.peg | -
IGPS: indole-3-glycerol-phosphate synthase | 1-(2-Carboxyphenylamino)-1-deoxy-D-ribulose 5-phosphate + proton => C-(3-Indolyl)-glycerol 3-phosphate + Carbon dioxide + Water | cytosol | 4.1.1.48 | 1182682.3.1678_9_6.peg | -
TRPS1: tryptophan synthase (indoleglycerol phosphate) | C-(3-Indolyl)-glycerol 3-phosphate + L-serine => Glyceraldehyde 3-phosphate + Water + L-tryptophan | cytosol | 4.2.1.20 | 1182682.3.1676_10.peg or 1182682.3.1677_11.peg | -
TRPS3r: (1S,2R)-1-C-(indol-3-yl)glycerol 3-phosphate | C-(3-Indolyl)-glycerol 3-phosphate <=> Glyceraldehyde 3-phosphate + Indole | cytosol | 4.2.1.20 | (A1UM_RS04915 and A1UM_RS04910) or A1UM_RS23865 | -
TRPS2: tryptophan synthase (indole) | Indole + L-serine => Water + L-tryptophan | cytosol | 4.2.1.122, 4.2.1.20 | (A1UM_RS04910 and A1UM_RS04915) or A1UM_RS23865 | -
LTDCL: L-Tryptophan Decarboxy-Lyase | proton + L-tryptophan => Carbon dioxide + Tryptamine | cytosol | 4.1.1.28 | WP_001562409.1 or A1UM_RS11880 | -
L_TRPCOO: Tryptophan 2-monooxygenase | O2 + L-tryptophan => Carbon dioxide + Water + Indole-3-acetamide | cytosol | 1.13.12.3 | - | -
TRPAS2i: Tryptophanase (L-tryptophan) irreversible | Water + L-tryptophan => Indole + Ammonium + Pyruvate | cytosol | - | - | -
ANS2: anthranilate synthase 2 | chorismate + Ammonium => anthranilate + Water + proton + Pyruvate | cytosol | 4.1.3.27 | (A1UM_RS04900 and A1UM_RS04895) or (WP_001561514.1 or A1UM_RS24035) | -
FEDHPNTOR: 5-(2-Formylethyl)-4,6-dihydroxypicolinate: NADP+ Oxidoreductase | 5-(beta-Formylethyl)-4,6-dihydroxypicolinate + Water + Nicotinamide adenine dinucleotide phosphate <=> 5-(beta-Carboxyethyl)-4,6-dihydroxypicolinate + 2 proton + Nicotinamide adenine dinucleotide phosphate - reduced | cytosol | - | A1UM_RS14840 or WP_000799956.1 or WP_001289165.1 | -
FEDHPOR: 5-(2-Formylethyl)-4,6-dihydroxypicolinate: NAD+ Oxidoreductase | 5-(beta-Formylethyl)-4,6-dihydroxypicolinate + Water + Nicotinamide adenine dinucleotide <=> 5-(beta-Carboxyethyl)-4,6-dihydroxypicolinate + 2 proton + Nicotinamide adenine dinucleotide - reduced | cytosol | - | A1UM_RS14840 or WP_000799956.1 or WP_001289165.1 | -
HMR_4227: Catalase | 2 3-hydroxyanthranilate + 4 O2 => Cinnavalininate + 2 Hydrogen peroxide + 4 proton + 2 superoxide | cytosol | 1.11.1.6 | A1UM_RS11945 or A1UM_RS02335 | -
PCLAD: Picolinic Acid Decarboxylase | cis,cis-2-amino-3-(3-oxoprop-1-enyl)but-2-enedioate + proton => 2-aminomuconate 6-semialdehyde(1-) + Carbon dioxide | cytosol | 4.1.1.45 | WP_001521469.1 | -

Genes: WP_001562409.1, A1UM_RS11880, A1UM_RS21440, A1UM_RS20795, WP_001561756.1, A1UM_RS12435, A1UM_RS09820, WP_001562378.1, WP_001562639.1, A1UM_RS17980, WP_000656029.1, WP_001561712.1, 1182682.3.1679_2_5.peg, 1182682.3.1680_1.peg, A1UM_RS04900, A1UM_RS04895, WP_001561514.1, A1UM_RS24035, A1UM_RS14840, WP_000799956.1, WP_001289165.1, A1UM_RS11945, A1UM_RS02335, 1182682.3.1678_9_6.peg, WP_001521469.1, 1182682.3.1676_10.peg, 1182682.3.1677_11.peg, A1UM_RS04910, A1UM_RS04915, A1UM_RS23865